One subsystem of Lactobacillus rhamnosus 2166 (Tjmoutinho/Lactobacillus), a genome-scale metabolic model of Lacticaseibacillus rhamnosus: 7 reactions and 6 genes.
The model file names no subsystems; reactions are grouped by the subsystem or pathway that their identifiers have in BiGG, VMH, KEGG or MetaCyc, so a group may be only a fragment of its pathway.

reaction | equation | compartment | EC | gene rule | PMID
UDP-N-acetylmuramoyl-L-alanyl-D-glutamate:L-lysine gamma-ligase (ADP-forming) | ATP + L-Lysine + UDP-N-acetylmuramoyl-L-alanyl-D-glutamate <-> ADP + Phosphate + H+ + UDP-N-acetylmuramoyl-L-alanyl-D-glutamyl-L-lysine | cytosol | 6.3.2.7 | 1381116_._3_._peg_._643 | -
Undecaprenyl-diphosphate phosphohydrolase | H2O + Bactoprenyl diphosphate -> Phosphate + 2 H+ + Undecaprenylphosphate | cytosol | 3.6.1.27 | 1381116_._3_._peg_._616 | -
UDPMurAc(oyl-L-Ala-D-gamma-Glu-L-Lys-D-Ala-D-Ala):undecaprenyl-phosphate phospho-N-acetylmuramoyl-pentapeptide-transferase | Undecaprenylphosphate + UDPMurAc(oyl-L-Ala-D-gamma-Glu-L-Lys-D-Ala-D-Ala) <-> UMP + MurAc(oyl-L-Ala-D-gamma-Glu-L-Lys-D-Ala-D-Ala)-diphospho- undecaprenol | cytosol | 2.7.8.13 | 1381116_._3_._peg_._667 | -
UDP-N-acetylmuramoyl-L-alanyl-gamma-D-glutamyl-meso-2,6-diaminopimeloyl-D-alanyl-D-alanine:undecaprenyl-phosphate phospho-N-acetylmuramoyl-pentapeptide-transferase | Undecaprenylphosphate + UDP-N-acetylmuramoyl-L-alanyl-D-glutamyl-6-carboxy-L-lysyl-D-alanyl- D-alanine <-> UMP + Undecaprenyl-diphospho-N-acetylmuramoyl-L-alanyl-D-glutamyl-meso-2-6-diaminopimeloyl-D-alanyl-D-alanine | cytosol | 2.7.8.13 | 1381116_._3_._peg_._667 | -
UDP-N-acetyl-D-glucosamine:undecaprenyl-diphospho-N-acetylmuramoyl-L-alanyl-gamma-D-glutamyl-meso-2,6-diaminopimeloyl-D-alanyl-D-alanine 4-beta-N-acetylglucosaminlytransferase | UDP-N-acetylglucosamine + Undecaprenyl-diphospho-N-acetylmuramoyl-L-alanyl-D-glutamyl-meso-2-6-diaminopimeloyl-D-alanyl-D-alanine <-> UDP + Undecaprenyl-diphospho-N-acetylmuramoyl--N-acetylglucosamine-L-ala-D-glu-meso-2-6-diaminopimeloyl-D-ala-D-ala | cytosol | 2.4.1.227 | 1381116_._3_._peg_._1096 or 1381116_._3_._peg_._1097 | -
UDP-N-acetyl-D-glucosamine:N-acetyl-alpha-D-muramyl(oyl-L-Ala-gamma-D-Glu-L-Lys-D-Ala-D-Ala)-diphosphoundecaprenol 4-beta-N-acetylglucosaminlytransferase | UDP-N-acetylglucosamine + MurAc(oyl-L-Ala-D-gamma-Glu-L-Lys-D-Ala-D-Ala)-diphospho- undecaprenol <-> UDP + Undecaprenyl-diphospho-N-acetylmuramoyl-(N-acetylglucosamine)-L-alanyl-gamma-D-glutamyl-L-lysyl-D-alanyl-D-alanine | cytosol | 2.4.1.227 | 1381116_._3_._peg_._1096 or 1381116_._3_._peg_._1097 | -
Undecaprenyl-diphospho-N-acetylmuramoyl-(N-acetylglucosamine)-L-alanyl-gamma-D-glutamyl-L-lysyl-D-alanyl-D-alanine:ammonia ligase (ADP-forming) | ATP + NH3 + Undecaprenyl-diphospho-N-acetylmuramoyl-(N-acetylglucosamine)-L-alanyl-gamma-D-glutamyl-L-lysyl-D-alanyl-D-alanine -> ADP + Phosphate + H+ + Undecaprenyl-diphospho-N-acetylmuramoyl-(N-acetylglucosamine)-L-alanyl-D-isoglutaminyl-L-lysyl-D-alanyl-D-alanine | cytosol | 6.3.5.- | 1381116_._3_._peg_._3132 | -

Genes: 1381116_._3_._peg_._1096, 1381116_._3_._peg_._1097, 1381116_._3_._peg_._667, 1381116_._3_._peg_._643, 1381116_._3_._peg_._3132, 1381116_._3_._peg_._616

Subsystem: Peptidoglycan biosynthesis